One subsystem of Subdoligranulum_variabile_DSM_15176_kbase_refined (hzauzqy/Exogenous-Nutrients), a genome-scale metabolic model of Subdoligranulum variabile DSM 15176: 3 reactions and 1 gene.

1. Aminobutyraldehyde Dehydrogenase, EC 1.2.1.-, 1.2.1.19, 1.2.1.3
   4-Aminobutanal + H2O + NAD+ -> 4-Aminobutanoate + 2 H+ + NADH  (cytosol)
   Genes: Subdoligranulum_variabile_DSM_15176.fna_assembly.RAST.CDS.3125

2. 4-Aminobutyraldehyde:nad[c]+ oxidoreductase
   4-Aminobutanal + H2O + NADP+ <-> 4-Aminobutanoate + 2 H+ + NADPH  (cytosol)
   Genes: Subdoligranulum_variabile_DSM_15176.fna_assembly.RAST.CDS.3125

3. Beta-Aminopropion Aldehyde:NAD+ Oxidoreductase
   beta-Aminopropion aldehyde + H2O + NAD+ -> beta-alanine + 2 H+ + NADH  (cytosol)
   Genes: Subdoligranulum_variabile_DSM_15176.fna_assembly.RAST.CDS.3125

Subsystem: Beta-alanine metabolism